Arginine and proline metabolism in Bacillus subtilis subsp subtilis 6051 HGW
Subsystem of AGORA2 Bacillus subtilis subsp subtilis 6051 HGW, a genome-scale metabolic model of Bacillus subtilis subsp subtilis 6051 HGW, version 2.01. It holds 30 reactions and 30 genes.

1. 5-deoxyadenosine nuclosidase (5DOAN)
   5-Deoxyadenosine + H2O -> 5-deoxyribose + Adenine  (cytosol)

2. acetylornithine transaminase (ACOTA), EC 2.6.1.11
   N(2)-acetyl-L-ornithine + 2-Oxoglutarate <-> 2-acetamido-5-oxopentanoate + L-glutamate  (cytosol)
   Genes: BSU6051_RS06030

3. glutamate 5-kinase (GLU5K), EC 2.7.2.11
   ATP + L-glutamate -> ADP + L-Glutamate 5-phosphate  (cytosol)
   Genes: BSU6051_RS07020 or BSU6051_RS09735

4. Glutamate-5-semialdehyde dehydrogenase, reversible (G5SDr), EC 1.2.1.41
   L-Glutamate 5-phosphate + H+ + NADPH <-> L-Glutamate 5-semialdehyde + NADP+ + phosphate  (cytosol)
   Genes: BSU6051_RS07025

5. ornithine transacetylase (ORNTAC), EC 2.3.1.35
   N(2)-acetyl-L-ornithine + L-glutamate <-> N-acetyl-L-glutamate(2-) + Ornithine  (cytosol)
   Genes: BSU6051_RS06020

6. acetylglutamate kinase (ACGK), EC 2.7.2.8
   N-acetyl-L-glutamate(2-) + ATP -> N-acetyl-L-gamma-glutamyl phosphate(3-) + ADP  (cytosol)
   Genes: BSU6051_RS06025

7. ornithine transaminase (ORNTA), EC 2.6.1.13
   2-Oxoglutarate + Ornithine -> L-Glutamate 5-semialdehyde + L-glutamate  (cytosol)
   Genes: BSU6051_RS20810

8. Adenosylmethionine Decarboxylase (ADMDC), EC 4.1.1.50
   S-Adenosyl-L-methionine + H+ -> S-Adenosylmethioninamine + CO2  (cytosol)
   Genes: BSU6051_RS14965

9. allophanate hydrolase (ALPHNH), EC 3.5.1.54
   Allophanate + H2O + 3 H+ -> 2 CO2 + 2 Ammonium  (cytosol)
   Genes: (BSU6051_RS02290 or BSU6051_RS02295) and (BSU6051_RS02290 or BSU6051_RS02295)

10. amidase (AMID), EC 3.5.1.4
   4-Guanidinobutanamide + H2O -> 4-Guanidinobutanoate + Ammonium  (cytosol)
   Genes: BSU6051_RS07235

11. amidase (AMID2), EC 3.5.1.4
   H2O + 2-Phenylacetamide -> Ammonium + phenylacetate  (cytosol)
   Genes: BSU6051_RS07235

12. amidase (AMID4), EC 3.5.1.4
   Acetamide + H2O -> Acetate + Ammonium  (cytosol)
   Genes: BSU6051_RS07235

13. amidase (AMID5), EC 3.5.1.4
   Acrylamide + H2O -> acrylate + Ammonium  (cytosol)
   Genes: BSU6051_RS07235

14. arginine decarboxylase (ARGDC), EC 4.1.1.19
   L-arginine + H+ -> agmatinium(2+) + CO2  (cytosol)
   Genes: BSU6051_RS07790

15. agmatinase (AGMT), EC 3.5.3.11
   agmatinium(2+) + H2O -> Putrescine + Urea  (cytosol)
   Genes: BSU6051_RS19360

16. urease (UREA), EC 3.5.1.5
   H2O + 2 H+ + Urea -> CO2 + 2 Ammonium  (cytosol)
   Genes: BSU6051_RS18935 and BSU6051_RS18940 and BSU6051_RS18930

17. L-Erythro-4-Hydroxyglutamate:2-Oxoglutarate Aminotransferase (EHGLAT), EC 2.6.1.1
   2-Oxoglutarate + erythro-4-hydroxy-L-glutamate(1-) -> 4-hydroxy-2-oxoglutarate(2-) + L-glutamate  (cytosol)
   Genes: BSU6051_RS02880 or BSU6051_RS11675

18. 2-dehydro-3-deoxy-phosphogluconate aldolase (DDPGA), EC 4.1.2.14
   4-hydroxy-2-oxoglutarate(2-) <-> glyoxylate + Pyruvate  (cytosol)
   Genes: BSU6051_RS11545 and BSU6051_RS11545

19. methylthioadenosine nucleosidase (MTAN), EC 3.2.2.16
   5-Methylthioadenosine + H2O -> 5-Methylthio-D-ribose + Adenine  (cytosol)
   Genes: BSU6051_RS14085 and BSU6051_RS14085

20. 5-methylthioribose kinase (MTRK), EC 2.7.1.100
   5-Methylthio-D-ribose + ATP -> 5-Methylthio-5-deoxy-D-ribose 1-phosphate + ADP + H+  (cytosol)
   Genes: BSU6051_RS07230

21. 5-Methylthioribose-1-Phosphate Isomerase (MTRI), EC 5.3.1.23
   5-Methylthio-5-deoxy-D-ribose 1-phosphate <-> 5-Methylthio-5-deoxy-D-ribulose 1-phosphate  (cytosol)
   Genes: BSU6051_RS07225

22. 5-Methylthio-5-Deoxy-D-Ribulose 1-Phosphate Dehydratase (MDRPD), EC 4.2.1.109
   5-Methylthio-5-deoxy-D-ribulose 1-phosphate -> 2,3-diketo-5-methylthio-1-phosphopentane + H2O  (cytosol)
   Genes: BSU6051_RS07255

23. Nitric Oxide Synthase (Intermediate Forming) (NOS1), EC 1.14.13.39
   L-arginine + H+ + NADPH + O2 -> H2O + NADP+ + N-(omega)-Hydroxyarginine  (cytosol)
   Genes: BSU6051_RS04175

24. N-(omega)-Hydroxyarginine,NADPH:oxygen oxidoreductase (nitric-oxide-forming) (NWHARGOX), EC 1.14.13.165
   NADPH + 2 N-(omega)-Hydroxyarginine + 2 O2 -> 2 L-citrulline + 2 H2O + H+ + NADP+ + 2 Nitric oxide  (cytosol)
   Genes: BSU6051_RS04175

25. L-ProlineNADP+ 5-oxidoreductase (P5CRyr), EC 1.5.1.2
   NADP+ + L-proline <-> 1-Pyrroline-5-carboxylate + 2 H+ + NADPH  (cytosol)
   Genes: BSU6051_RS06915 or (BSU6051_RS09740 or BSU6051_RS12385) or BSU6051_RS13285

26. L-ProlineNAD+ 5-Oxidoreductase (PRO1x), EC 1.5.1.2, 1.5.99.8
   NAD+ + L-proline -> 1-Pyrroline-5-carboxylate + 2 H+ + NADH  (cytosol)
   Genes: BSU6051_RS06915 or (BSU6051_RS09740 or BSU6051_RS12385)

27. Proline Dehydrogenase (PROD2), EC 1.5.-.-, 1.5.99.8
   FAD + L-proline -> 1-Pyrroline-5-carboxylate + FADH2 + H+  (cytosol)
   Genes: BSU6051_RS17010 or BSU6051_RS01835

28. L-hydroxyproline oxidase (NAD), reversible (HPROxr), EC 1.5.1.2, 1.5.1.12
   L-1-Pyrroline-3-hydroxy-5-carboxylate + 2 H+ + NADH <-> trans-4-hydroxy-L-proline + NAD+  (cytosol)
   Genes: BSU6051_RS06915

29. L-hydroxyproline oxidase (NADP), reversible (HPROyr), EC 1.5.1.2, 1.5.1.12
   L-1-Pyrroline-3-hydroxy-5-carboxylate + 2 H+ + NADPH <-> trans-4-hydroxy-L-proline + NADP+  (cytosol)
   Genes: BSU6051_RS06915

30. Proline dehydrogenase (trans-4-Hydroxy-L-proline), irreversible (PROD3i)
   trans-4-hydroxy-L-proline + FAD -> L-1-Pyrroline-3-hydroxy-5-carboxylate + FADH2 + H+  (cytosol)
   Genes: BSU6051_RS17010 or BSU6051_RS01835

Genes: BSU6051_RS06025, BSU6051_RS06030, BSU6051_RS14965, BSU6051_RS19360, BSU6051_RS02290, BSU6051_RS02295, BSU6051_RS07235, BSU6051_RS07790, BSU6051_RS11545, BSU6051_RS02880, BSU6051_RS11675, BSU6051_RS07025, BSU6051_RS07020, BSU6051_RS09735, BSU6051_RS06915, BSU6051_RS07255, BSU6051_RS14085, BSU6051_RS07225, BSU6051_RS07230, BSU6051_RS04175, BSU6051_RS20810, BSU6051_RS06020, BSU6051_RS09740, BSU6051_RS12385, BSU6051_RS13285, BSU6051_RS17010, BSU6051_RS01835, BSU6051_RS18935, BSU6051_RS18940, BSU6051_RS18930